One subsystem of GCA_001077535.2 (dienerlab/2026_strain_course), a genome-scale metabolic model of an organism or community that the file does not name: 13 reactions and 15 genes.

reaction | equation | compartment | EC | gene rule | PMID
Acetate:CoA ligase (AMP-forming) | ATP + CoA + Acetate -> PPi + H+ + AMP + Acetyl-CoA | cytosol | 6.2.1.1 | - | -
pyruvate ferredoxin oxidoreductase | H+ + CO2 + Acetyl-CoA + 2 Reducedferredoxin <-> Pyruvate + CoA + 2 Oxidizedferredoxin | cytosol | 1.2.7.1 | - | -
PDH2 | 2 H+ + Pyruvate + FMN + CoA -> CO2 + Acetyl-CoA + FMNH2 | cytosol | 1.2.7.1 | - | -
2-oxobutanoate:ferredoxin 2-oxidoreductase (CoA-propionylating) | CoA + 2-Oxobutyrate + 2 Oxidizedferredoxin -> H+ + CO2 + Propionyl-CoA + 2 Reducedferredoxin | cytosol | 1.2.7.1 | (CP011968_1_125 or CP011968_1_2145 or CP011968_1_2384) and CP011968_1_126 | -
ATP:acetate phosphotransferase | ATP + Acetate <-> ADP + Acetylphosphate | cytosol | 2.7.2.1 | CP011968_1_1121 or CP011968_1_1862 | -
ATP:acetate adenylyltransferase | ATP + Acetate -> PPi + Acetyl adenylate | cytosol | 6.2.1.1 | - | -
acetyl adenylate:CoA acetyltransferase | CoA + Acetyl adenylate -> H+ + AMP + Acetyl-CoA | cytosol | 6.2.1.1 | - | -
Formate:tetrahydrofolate ligase (ADP-forming) | ATP + Formate + Tetrahydrofolate -> Phosphate + ADP + 10-Formyltetrahydrofolate | cytosol | 6.3.4.3 | CP011968_1_769 | -
5,10-Methenyltetrahydrofolate 5-hydrolase(decyclizing) | H2O + 5-10-Methenyltetrahydrofolate <-> H+ + 10-Formyltetrahydrofolate | cytosol | 3.5.4.9 | CP011968_1_771 | -
glycine synthase | NAD + Glycine + Tetrahydrofolate -> CO2 + NH3 + NADH + 5-10-Methylenetetrahydrofolate | cytosol | 1.4.4.2 | CP011968_1_1600 | -
5,10-methylenetetrahydrofolate:NADP+ oxidoreductase | NADP + 5-10-Methylenetetrahydrofolate <-> NADPH + 5-10-Methenyltetrahydrofolate | cytosol | 1.5.1.5 | CP011968_1_771 | -
ATP:propanoate phosphotransferase | ATP + Propionate <-> ADP + Propionyl phosphate | cytosol | 2.7.2.15, 2.7.2.1 | CP011968_1_1121 or CP011968_1_1862 | -
acetyl-phosphate ammonia:thioredoxin disulfide oxidoreductase(glycine-forming) | Phosphate + H+ + Glycine + trdrd -> H2O + NH3 + Acetylphosphate + trdox | cytosol | 1.21.4.2 | (CP011968_1_1688 or CP011968_1_1689 or CP011968_1_2302 or CP011968_1_2305) and (CP011968_1_2299 or CP011968_1_2300) | -

Genes: CP011968_1_1121, CP011968_1_1862, CP011968_1_769, CP011968_1_771, CP011968_1_1600, CP011968_1_125, CP011968_1_2145, CP011968_1_2384, CP011968_1_126, CP011968_1_1688, CP011968_1_1689, CP011968_1_2302, CP011968_1_2305, CP011968_1_2299, CP011968_1_2300

Subsystem: reductive glycine pathway of autotrophic CO2 fixation